Cofactor and Prosthetic Group Biosynthesis in Desulfobacca acetoxidans DSM 11109
Subsystem of KBase model GCF_000195295.1, a genome-scale metabolic model of Desulfobacca acetoxidans DSM 11109. It holds 7 reactions and 4 genes.
The model file names no subsystems; reactions are grouped by the subsystem or pathway that their identifiers have in BiGG, VMH, KEGG or MetaCyc, so a group may be only a fragment of its pathway.

- S-Adenosyl-L-methionine + S + Dethiobiotin => L-Methionine + H+ + BIOT + 5'-Deoxyadenosine in the cytosol. Biotin synthase (EC 2.8.1.6), encoded by DESAC_RS02610.
- NADH + H+ + 2-C-methyl-D-erythritol2-4-cyclodiphosphate => H2O + NAD + 1-Hydroxy-2-methyl-2-butenyl 4-diphosphate in the cytosol. 2C-methyl-D-erythritol 2,4 cyclodiphosphate dehydratase, encoded by DESAC_RS08005.
- ATP + L-Tyrosine + L-Cysteine + 1-deoxy-D-xylulose5-phosphate => H2O + CO2 + PPi + AMP + L-Alanine + 2 H+ + 4-Methyl-5--2-phosphoethyl-thiazole + 4-Hydroxy-benzylalcohol in the cytosol. thiazole phosphate synthesis, encoded by DESAC_RS10300.
- S-Adenosyl-L-methionine + 2 H+ + Cobalt-precorrin 2 <=> S-Adenosyl-homocysteine + Cobalt-precorrin 3 in the cytosol. Cobalt-precorrin-2 C(20)-methyltransferase (EC 2.1.1.151), encoded by DESAC_RS11145.
- 3 Fumarate + ProtoporphyrinogenIX => 3 Succinate + Protoporphyrin in the cytosol. protoporphyrinogen oxidase (anaerobic) (EC 1.3.3.4), no gene assigned.
- H2O + NAD + AIR => NADH + 2 Formate + 4 H+ + 4-Amino-5-phosphomethyl-2-methylpyrimidine in the cytosol. 4-amino-2-methyl-5-phosphomethylpyrimidine synthetase, no gene assigned.
- S-Adenosyl-L-methionine + 2-Demethylmenaquinone 8 => S-Adenosyl-homocysteine + H+ + Menaquinone 8 in the cytosol. S-adenosylmethione:2-demethylmenaquinone methyltransferase, no gene assigned.

Genes: DESAC_RS02610, DESAC_RS08005, DESAC_RS10300, DESAC_RS11145